# Metabolic pathways - Papaver somniferum (opium poppy) (part 4 of 16)
KEGG pathway psom01100
Organism: Papaver somniferum (opium poppy) (Eukaryotes > Plants > Eudicots > Poppy family)
The steps and any description are KEGG's general ones. This genome's genes are matched to them by orthology.

Methionine biosynthesis, aspartate => homoserine => methionine (module M00017, complete in this genome):
(5) O-Succinyl-L-homoserine <=> L-Cystathionine. O-Succinyl-L-homoserine + L-Cysteine <=> L-Cystathionine + Succinate (R03260, EC 2.5.1.48). Catalysed by cystathionine gamma-synthase: 113300382, 113318095.
(6) From the product of step 3: L-Homoserine <=> O-Phospho-L-homoserine. ATP + L-Homoserine <=> ADP + O-Phospho-L-homoserine (R01771, EC 2.7.1.39). Catalysed by homoserine kinase: 113289627, 113298935, 113299571, 113303406.
(7) O-Phospho-L-homoserine <=> L-Cystathionine. O-Phospho-L-homoserine + L-Cysteine <=> L-Cystathionine + Orthophosphate (R13363, EC 2.5.1.160). Catalysed by plant cystathionine gamma-synthase: 113300382, 113318095.
(8) L-Cystathionine <=> L-Homocysteine. L-Cystathionine + H2O <=> L-Homocysteine + Ammonia + Pyruvate (R01286, EC 4.4.1.13). Catalysed by cysteine-S-conjugate beta-lyase: 113283402, 113293997, 113295043, 113319516, 113356566.
(9) L-Homocysteine <=> L-Methionine. 5-Methyltetrahydropteroyltri-L-glutamate + L-Homocysteine <=> Tetrahydropteroyltri-L-glutamate + L-Methionine (R04405, EC 2.1.1.14). Catalysed by 5-methyltetrahydropteroyltriglutamate--homocysteine methyltransferase: 113276008, 113308795, 113313595, 113320268, 113320503.

C5 isoprenoid biosynthesis, non-mevalonate pathway (module M00096, complete in this genome):
(1) D-Glyceraldehyde 3-phosphate + Pyruvate <=> 1-Deoxy-D-xylulose 5-phosphate. Pyruvate + D-Glyceraldehyde 3-phosphate <=> 1-Deoxy-D-xylulose 5-phosphate + CO2 (R05636, EC 2.2.1.7). Catalysed by 1-deoxy-D-xylulose-5-phosphate synthase: 113289417, 113297152, 113317928, 113341010, 113350185, 113355671.
(2) 1-Deoxy-D-xylulose 5-phosphate <=> 2-C-Methyl-D-erythritol 4-phosphate. 2-C-Methyl-D-erythritol 4-phosphate + NADP+ <=> 1-Deoxy-D-xylulose 5-phosphate + NADPH + H+ (R05688, EC 1.1.1.267). Catalysed by 1-deoxy-D-xylulose-5-phosphate reductoisomerase: 113340997, 113355796.
(3) 2-C-Methyl-D-erythritol 4-phosphate <=> 4-(Cytidine 5'-diphospho)-2-C-methyl-D-erythritol. 2-C-Methyl-D-erythritol 4-phosphate + CTP <=> 4-(Cytidine 5'-diphospho)-2-C-methyl-D-erythritol + Diphosphate (R05633, EC 2.7.7.60). Catalysed by 2-C-methyl-D-erythritol 4-phosphate cytidylyltransferase: 113347268.
(4) 4-(Cytidine 5'-diphospho)-2-C-methyl-D-erythritol <=> 2-Phospho-4-(cytidine 5'-diphospho)-2-C-methyl-D-erythritol. 4-(Cytidine 5'-diphospho)-2-C-methyl-D-erythritol + ATP <=> 2-Phospho-4-(cytidine 5'-diphospho)-2-C-methyl-D-erythritol + ADP (R05634, EC 2.7.1.148). Catalysed by 4-diphosphocytidyl-2-C-methyl-D-erythritol kinase: 113307890, 113322684.
(5) 2-Phospho-4-(cytidine 5'-diphospho)-2-C-methyl-D-erythritol <=> 2-C-Methyl-D-erythritol 2,4-cyclodiphosphate. 2-Phospho-4-(cytidine 5'-diphospho)-2-C-methyl-D-erythritol <=> 2-C-Methyl-D-erythritol 2,4-cyclodiphosphate + CMP (R05637, EC 4.6.1.12). Catalysed by 2-C-methyl-D-erythritol 2,4-cyclodiphosphate synthase: 113274654, 113304116, 113304194.
(6) 2-C-Methyl-D-erythritol 2,4-cyclodiphosphate <=> 1-Hydroxy-2-methyl-2-butenyl 4-diphosphate. 2-C-Methyl-D-erythritol 2,4-cyclodiphosphate + 2 Reduced ferredoxin <=> 1-Hydroxy-2-methyl-2-butenyl 4-diphosphate + H2O + 2 Oxidized ferredoxin (R08689, EC 1.17.7.1). Catalysed by (E)-4-hydroxy-3-methylbut-2-enyl-diphosphate synthase: 113309593, 113321708. Alternatively: 1-Hydroxy-2-methyl-2-butenyl 4-diphosphate + H2O + Oxidized flavodoxin <=> 2-C-Methyl-D-erythritol 2,4-cyclodiphosphate + Reduced flavodoxin (R10859, EC 1.17.7.3). Catalysed by (E)-4-hydroxy-3-methylbut-2-enyl-diphosphate synthase: 113309593, 113321708.
(7) 1-Hydroxy-2-methyl-2-butenyl 4-diphosphate <=> Isopentenyl diphosphate. 1-Hydroxy-2-methyl-2-butenyl 4-diphosphate + 2 Reduced ferredoxin + 2 H+ <=> Isopentenyl diphosphate + 2 Oxidized ferredoxin + H2O (R05884, EC 1.17.7.4). Catalysed by 4-hydroxy-3-methylbut-2-en-1-yl diphosphate reductase: 113330580, 113357100.
(8) Isopentenyl diphosphate <=> Dimethylallyl diphosphate (R01123, EC 5.3.3.2). Catalysed by isopentenyl-diphosphate Delta-isomerase: 113283948, 113315229, 113334747, 113358214.

Morphine biosynthesis, (S)-reticuline => morphine (module M00944, complete in this genome):
(1) (S)-Reticuline <=> 1,2-Dehydroreticuline. (S)-Reticuline + [Reduced NADPH---hemoprotein reductase] + Oxygen <=> 1,2-Dehydroreticuline + [Oxidized NADPH---hemoprotein reductase] + 2 H2O (R03833, EC 1.14.19.54). Catalysed by 1,2-dehydroreticuline synthase/reductase: 113322712.
(2) 1,2-Dehydroreticuline <=> (R)-Reticuline. (R)-Reticuline + NADP+ <=> 1,2-Dehydroreticuline + NADPH (R04695, EC 1.5.1.27). Catalysed by 1,2-dehydroreticuline synthase/reductase: 113322712.
(3) (R)-Reticuline <=> Salutaridine. (R)-Reticuline + [Reduced NADPH---hemoprotein reductase] + Oxygen <=> Salutaridine + [Oxidized NADPH---hemoprotein reductase] + 2 H2O (R04696, EC 1.14.19.67). Catalysed by salutaridine synthase: 113321914, 113339274.
(4) Salutaridine <=> Salutaridinol. Salutaridinol + NADP+ <=> Salutaridine + NADPH + H+ (R04697, EC 1.1.1.248). Catalysed by salutaridine reductase (NADPH): 113322262, 113340174.
(5) Salutaridinol <=> 7-O-Acetylsalutaridinol. Acetyl-CoA + Salutaridinol <=> CoA + 7-O-Acetylsalutaridinol (R04723, EC 2.3.1.150). Catalysed by salutaridinol 7-O-acetyltransferase: 113321357, 113340083.
(6) 7-O-Acetylsalutaridinol <=> Thebaine. 7-O-Acetylsalutaridinol <=> Thebaine + Acetate (R04769, EC 4.2.99.24). Catalysed by thebaine synthase: 113322169, 113340172.
(7) Thebaine <=> Oripavine. Thebaine + 2-Oxoglutarate + Oxygen <=> Oripavine + Formaldehyde + Succinate + CO2 (R05127, EC 1.14.11.32). Catalysed by codeine 3-O-demethylase: 113311621, 113311630, 113311635.
(8) Oripavine <=> Morphinone. Oripavine + 2-Oxoglutarate + Oxygen <=> Morphinone + Formaldehyde + Succinate + CO2 (R03698, EC 1.14.11.31). Catalysed by thebaine 6-O-demethylase: 113272570, 113347785, 113347786, 113347787, 113347789, 113347790.
(9) Morphinone <=> Morphine. Morphine + NADP+ <=> Morphinone + NADPH + H+ (R03592, EC 1.1.1.247). Catalysed by codeinone reductase: 113293958, 113294469, 113328200, 113328201.

Lysine biosynthesis, DAP aminotransferase pathway, aspartate => lysine (module M00527, complete in this genome):
(1) L-Aspartate <=> 4-Phospho-L-aspartate. Reaction R00480 (113271586, 113281164, 113283419, 113356609), as in step 1 of module M00017.
(2) 4-Phospho-L-aspartate <=> L-Aspartate 4-semialdehyde. Reaction R02291 (113286742, 113335221, 113336911), as in step 2 of module M00017.
(3) L-Aspartate 4-semialdehyde <=> (2S,4S)-4-Hydroxy-2,3,4,5-tetrahydrodipicolinate. L-Aspartate 4-semialdehyde + Pyruvate <=> (2S,4S)-4-Hydroxy-2,3,4,5-tetrahydrodipicolinate + H2O (R10147, EC 4.3.3.7). Catalysed by 4-hydroxy-tetrahydrodipicolinate synthase: 113275088, 113304708.
(4) (2S,4S)-4-Hydroxy-2,3,4,5-tetrahydrodipicolinate <=> 2,3,4,5-Tetrahydrodipicolinate. 2,3,4,5-Tetrahydrodipicolinate + NAD+ + H2O <=> (2S,4S)-4-Hydroxy-2,3,4,5-tetrahydrodipicolinate + NADH + H+ (R04198, EC 1.17.1.8). Catalysed by 4-hydroxy-tetrahydrodipicolinate reductase: 113287279, 113294950, 113313542, 113323122. Alternatively: 2,3,4,5-Tetrahydrodipicolinate + NADP+ + H2O <=> (2S,4S)-4-Hydroxy-2,3,4,5-tetrahydrodipicolinate + NADPH + H+ (R04199, EC 1.17.1.8). Catalysed by 4-hydroxy-tetrahydrodipicolinate reductase: 113287279, 113294950, 113313542, 113323122.
(5) 2,3,4,5-Tetrahydrodipicolinate <=> LL-2,6-Diaminoheptanedioate. LL-2,6-Diaminoheptanedioate + 2-Oxoglutarate <=> 2,3,4,5-Tetrahydrodipicolinate + L-Glutamate + H2O (R07613, EC 2.6.1.83). Catalysed by LL-diaminopimelate aminotransferase: 113286937, 113297874, 113326746, 113342075.
(6) LL-2,6-Diaminoheptanedioate <=> meso-2,6-Diaminoheptanedioate (R02735, EC 5.1.1.7). Catalysed by diaminopimelate epimerase: 113308237, 113320549.
(7) meso-2,6-Diaminoheptanedioate <=> L-Lysine. meso-2,6-Diaminoheptanedioate <=> L-Lysine + CO2 (R00451, EC 4.1.1.20). Catalysed by diaminopimelate decarboxylase: 113307582, 113322299.

Deoxyribonucleotide biosynthesis, ADP/GDP/CDP/UDP => dATP/dGTP/dCTP/dUTP (module M00053, complete in this genome):
(1) ADP <=> dADP. dADP + Thioredoxin disulfide + H2O <=> Thioredoxin + ADP (R02017, EC 1.17.4.1). Catalysed by ribonucleoside-diphosphate reductase subunit M1: 113283524, 113287118, 113357203; ribonucleoside-diphosphate reductase subunit M2: 113276634, 113281533, 113355342.
(2) dADP <=> dATP. ATP + dADP <=> ADP + dATP (R01137, EC 2.7.4.6). Catalysed by nucleoside-diphosphate kinase: 113276495, 113281551, 113296590, 113297275, 113299212, 113302576, 113313755, 113314362, 113326226, 113335377, 113353876, 113358472.
(3) New starting compound: GDP <=> dGDP. dGDP + Thioredoxin disulfide + H2O <=> GDP + Thioredoxin (R02019, EC 1.17.4.1). Catalysed by ribonucleoside-diphosphate reductase subunit M1: 113283524, 113287118, 113357203; ribonucleoside-diphosphate reductase subunit M2: 113276634, 113281533, 113355342.
(4) dGDP <=> dGTP. ATP + dGDP <=> ADP + dGTP (R01857, EC 2.7.4.6). Catalysed by nucleoside-diphosphate kinase: 113276495, 113281551, 113296590, 113297275, 113299212, 113302576, 113313755, 113314362, 113326226, 113335377, 113353876, 113358472.
(5) New starting compound: CDP <=> dCDP. dCDP + Thioredoxin disulfide + H2O <=> Thioredoxin + CDP (R02024, EC 1.17.4.1). Catalysed by ribonucleoside-diphosphate reductase subunit M1: 113283524, 113287118, 113357203; ribonucleoside-diphosphate reductase subunit M2: 113276634, 113281533, 113355342.
(6) dCDP <=> dCTP. ATP + dCDP <=> ADP + dCTP (R02326, EC 2.7.4.6). Catalysed by nucleoside-diphosphate kinase: 113276495, 113281551, 113296590, 113297275, 113299212, 113302576, 113313755, 113314362, 113326226, 113335377, 113353876, 113358472.
(7) New starting compound: UDP <=> dUDP. dUDP + Thioredoxin disulfide + H2O <=> Thioredoxin + UDP (R02018, EC 1.17.4.1). Catalysed by ribonucleoside-diphosphate reductase subunit M1: 113283524, 113287118, 113357203; ribonucleoside-diphosphate reductase subunit M2: 113276634, 113281533, 113355342.
(8) dUDP <=> dUTP. ATP + dUDP <=> ADP + dUTP (R02331, EC 2.7.4.6). Catalysed by nucleoside-diphosphate kinase: 113276495, 113281551, 113296590, 113297275, 113299212, 113302576, 113313755, 113314362, 113326226, 113335377, 113353876, 113358472.

Citrate cycle, first carbon oxidation, oxaloacetate => 2-oxoglutarate (module M00010, complete in this genome):
(1) Oxaloacetate + Acetyl-CoA <=> Citrate. Citrate + CoA <=> Acetyl-CoA + H2O + Oxaloacetate (R00351, EC 2.3.3.1). Catalysed by citrate synthase: 113309208, 113321492, 113346436, 113356378.
(2) Citrate <=> Isocitrate. Citrate <=> cis-Aconitate + H2O (R01325, EC 4.2.1.3). Catalysed by aconitate hydratase: 113287928, 113289016, 113291462, 113304963, 113318393, 113348578. Then: Isocitrate <=> cis-Aconitate + H2O (R01900, EC 4.2.1.3). Catalysed by aconitate hydratase: 113287928, 113289016, 113291462, 113304963, 113318393, 113348578. Alternatively: Citrate <=> Isocitrate (R01324, EC 4.2.1.3). Catalysed by aconitate hydratase: 113287928, 113289016, 113291462, 113304963, 113318393, 113348578.
(3) Isocitrate <=> 2-Oxoglutarate. Isocitrate + NADP+ <=> Oxalosuccinate + NADPH + H+ (R01899, EC 1.1.1.42). Catalysed by isocitrate dehydrogenase: 113289856, 113300069, 113309939, 113318220. Then: Oxalosuccinate <=> 2-Oxoglutarate + CO2 (R00268, EC 1.1.1.42). Catalysed by isocitrate dehydrogenase: 113289856, 113300069, 113309939, 113318220. Alternatively: Isocitrate + NADP+ <=> 2-Oxoglutarate + CO2 + NADPH + H+ (R00267, EC 1.1.1.42). Catalysed by isocitrate dehydrogenase: 113289856, 113300069, 113309939, 113318220. Alternatively: Isocitrate + NAD+ <=> 2-Oxoglutarate + CO2 + NADH + H+ (R00709, EC 1.1.1.41). Catalysed by isocitrate dehydrogenase (NAD+): 113289580, 113298350, 113309715, 113321846, 113336906, 113346798, 113356994.

Ascorbate biosynthesis, plants, fructose-6P => ascorbate (module M00114, complete in this genome):
(1) D-Fructose 6-phosphate <=> D-Mannose 6-phosphate. D-Mannose 6-phosphate <=> D-Fructose 6-phosphate (R00772, EC 5.3.1.8). Catalysed by mannose-6-phosphate isomerase: 113275385, 113282235, 113299439, 113302736.
(2) D-Mannose 6-phosphate <=> D-Mannose 1-phosphate (R01818, EC 5.4.2.8). Catalysed by phosphomannomutase: 113274913, 113304454.
(3) D-Mannose 1-phosphate <=> GDP-mannose. GTP + D-Mannose 1-phosphate <=> Diphosphate + GDP-mannose (R00885, EC 2.7.7.13). Catalysed by mannose-1-phosphate guanylyltransferase: 113309766, 113313624, 113318579, 113322568, 113334137, 113343771, 113344683.
(4) GDP-mannose <=> GDP-L-galactose (R00889, EC 5.1.3.18). Catalysed by GDP-D-mannose 3', 5'-epimerase: 113318033, 113350016, 113360896.
(5) GDP-L-galactose <=> beta-L-Galactose 1-phosphate. GDP-L-galactose + D-Mannose 1-phosphate <=> beta-L-Galactose 1-phosphate + GDP-mannose (R07678, EC 2.7.7.69). Catalysed by GDP-L-galactose phosphorylase: 113275533, 113282078, 113288020, 113303517.
(6) beta-L-Galactose 1-phosphate <=> L-Galactose. beta-L-Galactose 1-phosphate + H2O <=> L-Galactose + Orthophosphate (R07674, EC 3.1.3.93). Catalysed by inositol-phosphate phosphatase / L-galactose 1-phosphate phosphatase: 113288098, 113302809; inositol-phosphate phosphatase / L-galactose 1-phosphate phosphatase / histidinol-phosphatase: 113308035.
(7) L-Galactose <=> L-Galactono-1,4-lactone. L-Galactose + NAD+ <=> L-Galactono-1,4-lactone + NADH + H+ (R07675, EC 1.1.1.316). Catalysed by L-galactose dehydrogenase: 113333373, 113347404.
(8) L-Galactono-1,4-lactone <=> Ascorbate. L-Galactono-1,4-lactone + 2 Ferricytochrome c <=> Ascorbate + 2 Ferrocytochrome c + 2 H+ (R00640, EC 1.3.2.3). Catalysed by L-galactono-1,4-lactone dehydrogenase: 113322103.

Gibberellin A12 biosynthesis, plants, GAPP => GA12 (module M00927, complete in this genome):
(1) Geranylgeranyl diphosphate <=> ent-Copalyl diphosphate (R02068, EC 5.5.1.13). Catalysed by ent-copalyl diphosphate synthase: 113350098, 113350926.
(2) ent-Copalyl diphosphate <=> ent-Kaurene. ent-Copalyl diphosphate <=> ent-Kaurene + Diphosphate (R05092, EC 4.2.3.19). Catalysed by ent-kaurene synthase: 113336662.
(3) ent-Kaurene <=> Kaur-16-en-18-ol. ent-Kaurene + [Reduced NADPH---hemoprotein reductase] + Oxygen <=> Kaur-16-en-18-ol + [Oxidized NADPH---hemoprotein reductase] + H2O (R06291, EC 1.14.14.86). Catalysed by ent-kaurene oxidase: 113286201, 113294049, 113294437, 113330131, 113337380, 113345845.
(4) Kaur-16-en-18-ol <=> Kaur-16-en-18-al. Kaur-16-en-18-ol + [Reduced NADPH---hemoprotein reductase] + Oxygen <=> Kaur-16-en-18-al + [Oxidized NADPH---hemoprotein reductase] + 2 H2O (R06292, EC 1.14.14.86). Catalysed by ent-kaurene oxidase: 113286201, 113294049, 113294437, 113330131, 113337380, 113345845.
(5) Kaur-16-en-18-al <=> Kaur-16-en-18-oic acid. Kaur-16-en-18-al + [Reduced NADPH---hemoprotein reductase] + Oxygen <=> Kaur-16-en-18-oic acid + [Oxidized NADPH---hemoprotein reductase] + H2O (R06293, EC 1.14.14.86). Catalysed by ent-kaurene oxidase: 113286201, 113294049, 113294437, 113330131, 113337380, 113345845.
(6) Kaur-16-en-18-oic acid <=> ent-7alpha-Hydroxykaur-16-en-19-oic acid. Kaur-16-en-18-oic acid + [Reduced NADPH---hemoprotein reductase] + Oxygen <=> ent-7alpha-Hydroxykaur-16-en-19-oic acid + [Oxidized NADPH---hemoprotein reductase] + H2O (R06294, EC 1.14.14.107). Catalysed by ent-kaurenoic acid monooxygenase: 113348949.
(7) ent-7alpha-Hydroxykaur-16-en-19-oic acid <=> Gibberellin A12 aldehyde. ent-7alpha-Hydroxykaur-16-en-19-oic acid + [Reduced NADPH---hemoprotein reductase] + Oxygen <=> Gibberellin A12 aldehyde + [Oxidized NADPH---hemoprotein reductase] + 2 H2O (R06295, EC 1.14.14.107). Catalysed by ent-kaurenoic acid monooxygenase: 113348949.
(8) Gibberellin A12 aldehyde <=> Gibberellin A12. Gibberellin A12 aldehyde + [Reduced NADPH---hemoprotein reductase] + Oxygen <=> Gibberellin A12 + [Oxidized NADPH---hemoprotein reductase] + H2O (R06297, EC 1.14.14.107). Catalysed by ent-kaurenoic acid monooxygenase: 113348949.

Gibberellin A4/A1 biosynthesis, plants, GA12/GA53 => GA4/GA1 (module M00928, complete in this genome):
(1) Gibberellin A12 <=> Gibberellin A15 open lactone. Gibberellin A12 + 2-Oxoglutarate + Oxygen <=> Gibberellin A15 open lactone + Succinate + CO2 (R06322, EC 1.14.11.12). Catalysed by gibberellin-44 dioxygenase: 113275009, 113302260, 113346195, 113361330.
(2) Gibberellin A15 open lactone <=> Gibberellin A24. Gibberellin A15 open lactone + 2-Oxoglutarate + Oxygen <=> Gibberellin A24 + Succinate + CO2 + H2O (R06323, EC 1.14.11.12). Catalysed by gibberellin-44 dioxygenase: 113275009, 113302260, 113346195, 113361330.
(3) Gibberellin A24 <=> Gibberellin A9. Gibberellin A24 <=> Gibberellin A9 + CO2 (R06326, EC 1.14.11.12). Catalysed by gibberellin-44 dioxygenase: 113275009, 113302260, 113346195, 113361330.
(4) Gibberellin A9 <=> Gibberellin A4. Gibberellin A9 + 2-Oxoglutarate + Oxygen <=> Gibberellin A4 + Succinate + CO2 (R06336, EC 1.14.11.15). Catalysed by gibberellin 3beta-dioxygenase: 113293428, 113299687, 113302481, 113303547, 113308583.
(5) New starting compound: Gibberellin A53 <=> Gibberellin A44 diacid. Gibberellin A53 + 2-Oxoglutarate + Oxygen <=> Gibberellin A44 diacid + Succinate + CO2 (R05097, EC 1.14.11.12). Catalysed by gibberellin-44 dioxygenase: 113275009, 113302260, 113346195, 113361330.
(6) Gibberellin A44 diacid <=> Gibberellin A19. Gibberellin A44 diacid + 2-Oxoglutarate + Oxygen <=> Gibberellin A19 + Succinate + CO2 + H2O (R03806, EC 1.14.11.12). Catalysed by gibberellin-44 dioxygenase: 113275009, 113302260, 113346195, 113361330.
(7) Gibberellin A19 <=> Gibberellin A20. Gibberellin A19 + 2 2-Oxoglutarate + 2 Oxygen <=> Gibberellin A20 + 3 CO2 + 2 Succinate + H2O (R03807, EC 1.14.11.12). Catalysed by gibberellin-44 dioxygenase: 113275009, 113302260, 113346195, 113361330.
(8) Gibberellin A20 <=> Gibberellin A1. Gibberellin A20 + 2-Oxoglutarate + Oxygen <=> Gibberellin A1 + Succinate + CO2 (R03009, EC 1.14.11.15). Catalysed by gibberellin 3beta-dioxygenase: 113293428, 113299687, 113302481, 113303547, 113308583.

Shikimate pathway, phosphoenolpyruvate + erythrose-4P => chorismate (module M00022, complete in this genome):
(1) Phosphoenolpyruvate + D-Erythrose 4-phosphate <=> 2-Dehydro-3-deoxy-D-arabino-heptonate 7-phosphate. Phosphoenolpyruvate + D-Erythrose 4-phosphate + H2O <=> 2-Dehydro-3-deoxy-D-arabino-heptonate 7-phosphate + Orthophosphate (R01826, EC 2.5.1.54). Catalysed by 3-deoxy-7-phosphoheptulonate synthase: 113286767, 113321897, 113329959, 113331749, 113336014, 113347328.
(2) 2-Dehydro-3-deoxy-D-arabino-heptonate 7-phosphate <=> 3-Dehydroquinate. 2-Dehydro-3-deoxy-D-arabino-heptonate 7-phosphate <=> 3-Dehydroquinate + Orthophosphate (R03083, EC 4.2.3.4). Catalysed by 3-dehydroquinate synthase: 113288944, 113290933.
(3) 3-Dehydroquinate <=> 3-Dehydroshikimate. 3-Dehydroquinate <=> 3-Dehydroshikimate + H2O (R03084, EC 4.2.1.10). Catalysed by 3-dehydroquinate dehydratase / shikimate dehydrogenase: 113274566, 113299622, 113304247, 113325382, 113325398, 113329154.
(4) 3-Dehydroshikimate <=> Shikimate. Shikimate + NADP+ <=> 3-Dehydroshikimate + NADPH + H+ (R02413, EC 1.1.1.25). Catalysed by 3-dehydroquinate dehydratase / shikimate dehydrogenase: 113274566, 113299622, 113304247, 113325382, 113325398, 113329154.
(5) Shikimate <=> Shikimate 3-phosphate. ATP + Shikimate <=> ADP + Shikimate 3-phosphate (R02412, EC 2.7.1.71). Catalysed by shikimate kinase: 113282643, 113287023, 113347448, 113357258, 113360681.
(6) Shikimate 3-phosphate <=> 5-O-(1-Carboxyvinyl)-3-phosphoshikimate. Phosphoenolpyruvate + Shikimate 3-phosphate <=> Orthophosphate + 5-O-(1-Carboxyvinyl)-3-phosphoshikimate (R03460, EC 2.5.1.19). Catalysed by 3-phosphoshikimate 1-carboxyvinyltransferase: 113272385, 113304907, 113317662.
(7) 5-O-(1-Carboxyvinyl)-3-phosphoshikimate <=> Chorismate. 5-O-(1-Carboxyvinyl)-3-phosphoshikimate <=> Chorismate + Orthophosphate (R01714, EC 4.2.3.5). Catalysed by chorismate synthase: 113298568, 113310062.

Castasterone biosynthesis, plants, campesterol => castasterone (module M00371, complete in this genome):
(1) Campesterol <=> 22alpha-Hydroxy-campesterol. Campesterol + Oxygen + [Reduced NADPH---hemoprotein reductase] <=> 22alpha-Hydroxy-campesterol + [Oxidized NADPH---hemoprotein reductase] + H2O (R07445, EC 1.14.14.178). Catalysed by steroid 22S-hydroxylase: 113289235, 113293814; steroid 22S-hydroxylase: 113273094, 113285824, 113301538.
(2) 22alpha-Hydroxy-campesterol <=> (22S)-22-Hydroxycampest-4-en-3-one. 22alpha-Hydroxy-campesterol + [Reduced NADPH---hemoprotein reductase] + Oxygen <=> (22S)-22-Hydroxycampest-4-en-3-one + [Oxidized NADPH---hemoprotein reductase] + 2 H2O (R07446, EC 1.14.19.79). Catalysed by 3beta,22alpha-dihydroxysteroid 3-dehydrogenase: 113313306, 113314280, 113323522, 113338994.
(3) (22S)-22-Hydroxycampest-4-en-3-one <=> 22alpha-Hydroxy-5alpha-campestan-3-one. (22S)-22-Hydroxycampest-4-en-3-one + NADPH + H+ <=> 22alpha-Hydroxy-5alpha-campestan-3-one + NADP+ (R07447, EC 1.3.1.22). Catalysed by steroid 5-alpha-reductase: 113296572, 113319327.
(4) 22alpha-Hydroxy-5alpha-campestan-3-one <=> 3-Dehydro-6-deoxoteasterone. 22alpha-Hydroxy-5alpha-campestan-3-one + [Reduced NADPH---hemoprotein reductase] + Oxygen <=> 3-Dehydro-6-deoxoteasterone + [Oxidized NADPH---hemoprotein reductase] + H2O (R07791, EC 1.14.14.147). Catalysed by 3-epi-6-deoxocathasterone 23-monooxygenase: 113288714, 113288788; 3-epi-6-deoxocathasterone 23-monooxygenase: 113347873, 113349511.
(5) 3-Dehydro-6-deoxoteasterone <=> 6-Deoxotyphasterol. Reaction R07473. No gene is listed for this step.
(6) 6-Deoxotyphasterol <=> 6-Deoxocastasterone. 6-Deoxotyphasterol + NADPH + H+ + Oxygen <=> 6-Deoxocastasterone + NADP+ + H2O (R07474, EC 1.14.-.-). Catalysed by typhasterol/6-deoxotyphasterol 2alpha-hydroxylase: 113326545, 113340293.
(7) 6-Deoxocastasterone <=> 6alpha-Hydroxycastasterone. 6-Deoxocastasterone + Oxygen + [Reduced NADPH---hemoprotein reductase] <=> 6alpha-Hydroxycastasterone + H2O + [Oxidized NADPH---hemoprotein reductase] (R07450, EC 1.14.14.179). Catalysed by brassinosteroid 6-oxygenase: 113275767, 113281843.
(8) 6alpha-Hydroxycastasterone <=> Castasterone. 6alpha-Hydroxycastasterone + Oxygen + [Reduced NADPH---hemoprotein reductase] <=> Castasterone + 2 H2O + [Oxidized NADPH---hemoprotein reductase] (R07451, EC 1.14.14.179). Catalysed by brassinosteroid 6-oxygenase: 113275767, 113281843.

C5 isoprenoid biosynthesis, mevalonate pathway (module M00095, complete in this genome):
(1) Acetyl-CoA <=> Acetoacetyl-CoA. Reaction R00238 (113288169, 113297800, 113301412, 113302006, 113318051, 113331449), as in step 28 of module M00087.
(2) Acetoacetyl-CoA + Acetyl-CoA <=> (S)-3-Hydroxy-3-methylglutaryl-CoA. (S)-3-Hydroxy-3-methylglutaryl-CoA + CoA <=> Acetyl-CoA + H2O + Acetoacetyl-CoA (R01978, EC 2.3.3.10). Catalysed by hydroxymethylglutaryl-CoA synthase: 113274827, 113304324.
(3) (S)-3-Hydroxy-3-methylglutaryl-CoA <=> (R)-Mevalonate. (R)-Mevalonate + CoA + 2 NADP+ <=> (S)-3-Hydroxy-3-methylglutaryl-CoA + 2 NADPH + 2 H+ (R02082, EC 1.1.1.34). Catalysed by hydroxymethylglutaryl-CoA reductase (NADPH): 113279850, 113283586, 113289689, 113296423, 113299434, 113305346, 113325202, 113326281, 113343154, 113356776.
(4) (R)-Mevalonate <=> (R)-5-Phosphomevalonate. ATP + (R)-Mevalonate <=> ADP + (R)-5-Phosphomevalonate (R02245, EC 2.7.1.36). Catalysed by mevalonate kinase: 113299757, 113303572.
(5) (R)-5-Phosphomevalonate <=> (R)-5-Diphosphomevalonate. ATP + (R)-5-Phosphomevalonate <=> ADP + (R)-5-Diphosphomevalonate (R03245, EC 2.7.4.2). Catalysed by phosphomevalonate kinase: 113283244, 113356298.
(6) (R)-5-Diphosphomevalonate <=> Isopentenyl diphosphate. ATP + (R)-5-Diphosphomevalonate <=> ADP + Orthophosphate + Isopentenyl diphosphate + CO2 (R01121, EC 4.1.1.33). Catalysed by diphosphomevalonate decarboxylase: 113311043, 113323021.
(7) Isopentenyl diphosphate <=> Dimethylallyl diphosphate. Reaction R01123 (113283948, 113315229, 113334747, 113358214), as in step 8 of module M00096.

Sanguinarine biosynthesis, (S)-reticuline => sanguinarine (module M00945, complete in this genome):
(1) (S)-Reticuline <=> (S)-Scoulerine. Reaction R03831 (113303821, 113317935), as in step 1 of module M00946.
(2) (S)-Scoulerine <=> (S)-Cheilanthifoline. (S)-Scoulerine + [Reduced NADPH---hemoprotein reductase] + Oxygen <=> (S)-Cheilanthifoline + [Oxidized NADPH---hemoprotein reductase] + 2 H2O (R03834, EC 1.14.19.65). Catalysed by (S)-cheilanthifoline synthase: 113347886, 113349389, 113349486.
(3) (S)-Cheilanthifoline <=> Stylopine. (S)-Cheilanthifoline + [Reduced NADPH---hemoprotein reductase] + Oxygen <=> Stylopine + [Oxidized NADPH---hemoprotein reductase] + 2 H2O (R04690, EC 1.14.19.64). Catalysed by (S)-stylopine/(S)-canadine/(S)-nandinine synthase: 113322097, 113347890.
(4) Stylopine <=> (S)-cis-N-Methylstylopine. Stylopine + S-Adenosyl-L-methionine <=> (S)-cis-N-Methylstylopine + S-Adenosyl-L-homocysteine (R04691, EC 2.1.1.122). Catalysed by (S)-tetrahydroprotoberberine N-methyltransferase: TNMT, 113317972, 113320885, 113323066.
(5) (S)-cis-N-Methylstylopine <=> Protopine. (S)-cis-N-Methylstylopine + [Reduced NADPH---hemoprotein reductase] + Oxygen <=> Protopine + [Oxidized NADPH---hemoprotein reductase] + H2O (R04700, EC 1.14.14.97). Catalysed by methyltetrahydroprotoberberine 14-monooxygenase: 113322770.
(6) Protopine <=> 6-Hydroxyprotopine. Protopine + [Reduced NADPH---hemoprotein reductase] + Oxygen <=> 6-Hydroxyprotopine + [Oxidized NADPH---hemoprotein reductase] + H2O (R04699, EC 1.14.14.98). Catalysed by protopine 6-monooxygenase: 113330723, 113357146.
(7) 6-Hydroxyprotopine <=> Dihydrosanguinarine. 6-Hydroxyprotopine <=> Dihydrosanguinarine + 2 H2O (R04701). Non-enzymatic.
(8) Dihydrosanguinarine <=> Sanguinarine. Dihydrosanguinarine + Oxygen + H+ <=> Sanguinarine + Hydrogen peroxide (R04703, EC 1.3.3.8, 1.5.3.12). Catalysed by tetrahydroprotoberberine oxidase / dihydrobenzophenanthridine oxidase: 113274966, 113303200.

Tryptophan biosynthesis, chorismate => tryptophan (module M00023, complete in this genome):
(1) Chorismate <=> Anthranilate. Chorismate + Ammonia <=> Anthranilate + Pyruvate + H2O (R00985, EC 4.1.3.27). Catalysed by anthranilate synthase component I: 113310001, 113310798, 113320991, 113338985, 113339967; anthranilate synthase component II: 113312557, 113324528, 113330942. Alternatively: Chorismate + L-Glutamine <=> Anthranilate + Pyruvate + L-Glutamate (R00986, EC 4.1.3.27). Catalysed by anthranilate synthase component I: 113310001, 113310798, 113320991, 113338985, 113339967; anthranilate synthase component II: 113312557, 113324528, 113330942.
(2) Anthranilate <=> N-(5-Phospho-D-ribosyl)anthranilate. N-(5-Phospho-D-ribosyl)anthranilate + Diphosphate <=> Anthranilate + 5-Phospho-alpha-D-ribose 1-diphosphate (R01073, EC 2.4.2.18). Catalysed by anthranilate phosphoribosyltransferase: 113276479, 113282448.
(3) N-(5-Phospho-D-ribosyl)anthranilate <=> 1-(2-Carboxyphenylamino)-1-deoxy-D-ribulose 5-phosphate (R03509, EC 5.3.1.24). Catalysed by phosphoribosylanthranilate isomerase: 113283938, 113310324, 113320194, 113336154.
(4) 1-(2-Carboxyphenylamino)-1-deoxy-D-ribulose 5-phosphate <=> Indoleglycerol phosphate. 1-(2-Carboxyphenylamino)-1-deoxy-D-ribulose 5-phosphate <=> Indoleglycerol phosphate + CO2 + H2O (R03508, EC 4.1.1.48). Catalysed by indole-3-glycerol phosphate synthase: 113288220, 113301889, 113348463, 113348899.
(5) Indoleglycerol phosphate <=> L-Tryptophan. L-Serine + Indoleglycerol phosphate <=> L-Tryptophan + D-Glyceraldehyde 3-phosphate + H2O (R02722, EC 4.2.1.20). Catalysed by tryptophan synthase alpha chain: 113278123, 113318688, 113342470, 113350029, 113353083, 113360269; tryptophan synthase beta chain: 113318420, 113348705; tryptophan synthase beta chain: 113273926, 113281933, 113284019, 113336746.

Ornithine biosynthesis, glutamate => ornithine (module M00028, complete in this genome):
(1) L-Glutamate <=> N-Acetyl-L-glutamate. Acetyl-CoA + L-Glutamate <=> CoA + N-Acetyl-L-glutamate (R00259, EC 2.3.1.1). Catalysed by glutamate N-acetyltransferase / amino-acid N-acetyltransferase: 113314286, 113343043; amino-acid N-acetyltransferase: 113286228, 113288523.
(2) N-Acetyl-L-glutamate <=> N-Acetyl-L-glutamate 5-phosphate. ATP + N-Acetyl-L-glutamate <=> ADP + N-Acetyl-L-glutamate 5-phosphate (R02649, EC 2.7.2.8). Catalysed by acetylglutamate kinase: 113297237.
(3) N-Acetyl-L-glutamate 5-phosphate <=> N-Acetyl-L-glutamate 5-semialdehyde. N-Acetyl-L-glutamate 5-semialdehyde + Orthophosphate + NADP+ <=> N-Acetyl-L-glutamate 5-phosphate + NADPH + H+ (R03443, EC 1.2.1.38). Catalysed by N-acetyl-gamma-glutamyl-phosphate reductase: 113323982, 113349748, 113357637.
(4) N-Acetyl-L-glutamate 5-semialdehyde <=> N-Acetylornithine. N-Acetylornithine + 2-Oxoglutarate <=> N-Acetyl-L-glutamate 5-semialdehyde + L-Glutamate (R02283, EC 2.6.1.11). Catalysed by acetylornithine aminotransferase: 113283107, 113296864, 113306843, 113356183.
(5) N-Acetylornithine <=> L-Ornithine. N-Acetylornithine + H2O <=> Acetate + L-Ornithine (R00669, EC 3.5.1.14, 3.5.1.16). Catalysed by acetylornithine deacetylase: 113297378; aminoacylase: 113283129, 113287071, 113289662, 113299177, 113299187. Alternatively: N-Acetylornithine + L-Glutamate <=> L-Ornithine + N-Acetyl-L-glutamate (R02282, EC 2.3.1.35). Catalysed by glutamate N-acetyltransferase / amino-acid N-acetyltransferase: 113314286, 113343043.

Pyrimidine degradation, uracil => beta-alanine, thymine => 3-aminoisobutanoate (module M00046, complete in this genome):
(1) Uracil <=> 5,6-Dihydrouracil. 5,6-Dihydrouracil + NADP+ <=> Uracil + NADPH + H+ (R00978, EC 1.3.1.2). Catalysed by dihydropyrimidine dehydrogenase (NADP+): 113310494, 113322337.
(2) 5,6-Dihydrouracil <=> 3-Ureidopropionate. 5,6-Dihydrouracil + H2O <=> 3-Ureidopropionate (R02269, EC 3.5.2.2). Catalysed by dihydropyrimidinase: 113307880, 113320889, 113346056.
(3) 3-Ureidopropionate <=> beta-Alanine. 3-Ureidopropionate + H2O <=> beta-Alanine + CO2 + Ammonia (R00905, EC 3.5.1.6). Catalysed by beta-ureidopropionase: 113289398, 113294104.
(4) New starting compound: Thymine <=> (R)-5,6-Dihydrothymine. (R)-5,6-Dihydrothymine + NADP+ <=> Thymine + NADPH + H+ (R01415, EC 1.3.1.2). Catalysed by dihydropyrimidine dehydrogenase (NADP+): 113310494, 113322337.
(5) (R)-5,6-Dihydrothymine <=> (R)-3-Ureidoisobutyrate. (R)-5,6-Dihydrothymine + H2O <=> (R)-3-Ureidoisobutyrate (R03055, EC 3.5.2.2). Catalysed by dihydropyrimidinase: 113307880, 113320889, 113346056.
(6) (R)-3-Ureidoisobutyrate <=> (R)-3-Amino-2-methylpropanoate. (R)-3-Ureidoisobutyrate + H2O <=> (R)-3-Amino-2-methylpropanoate + CO2 + Ammonia (R04666, EC 3.5.1.6). Catalysed by beta-ureidopropionase: 113289398, 113294104.

Glyoxylate cycle (module M00012, complete in this genome):
(1) Acetyl-CoA + Oxaloacetate <=> Citrate. Reaction R00351 (113309208, 113321492, 113346436, 113356378), as in step 1 of module M00010.
(2) Citrate <=> cis-Aconitate. Reaction R01325 (113287928, 113289016, 113291462, 113304963, 113318393, 113348578), as in step 2 of module M00010.
(3) cis-Aconitate <=> Isocitrate. Reaction R01900 (113287928, 113289016, 113291462, 113304963, 113318393, 113348578), as in step 2 of module M00010.
(4) Isocitrate <=> Glyoxylate. Isocitrate <=> Succinate + Glyoxylate (R00479, EC 4.1.3.1). Catalysed by isocitrate/methylisocitrate lyase: 113285749, 113333522.
(5) Acetyl-CoA + Glyoxylate <=> (S)-Malate. (S)-Malate + CoA <=> Acetyl-CoA + H2O + Glyoxylate (R00472, EC 2.3.3.9). Catalysed by malate synthase: 113276535, 113281538.
